blankName (QuantitativeBiology/ai-hackathon-humangem): Artificial reactions
Organism: Homo sapiens
18 reactions.

1. MAR09725
   NADP+ [cytosol] + NADPH [nucleus] <-> NADP+ [nucleus] + NADPH [cytosol]

2. MAR00023
   11-cis-retinol [cytosol] + 18-hydroxy-all-trans-retinoate [cytosol] + 18-hydroxy-all-trans-retinoate [endoplasmic reticulum] + 4-hydroxyvitamin A1 [cytosol] + 4-hydroxyvitamin A1 [endoplasmic reticulum] + 4-OH-13-cis-retinal [cytosol] + 4-OH-13-cis-retinal [endoplasmic reticulum] + 4-OH-retinal [cytosol] + 4-OH-retinal [endoplasmic reticulum] + 4-oxo-13-cis-retinoate [endoplasmic reticulum] + 4-oxo-9-cis-retinal [cytosol] + 4-oxo-9-cis-retinal [endoplasmic reticulum] + 4-oxo-9-cis-retinoyl-beta-glucuronide [cytosol] + 4-oxo-9-cis-retinoyl-beta-glucuronide [endoplasmic reticulum] + 4-oxo-all-trans-retinoate [cytosol] + 4-oxo-all-trans-retinoate [endoplasmic reticulum] + 4-oxoretinol [cytosol] + 5,8-epoxy-13-cis-retinoate [cytosol] + 9-cis-retinol [cytosol] + N-retinylidene-N-retinylethanolamine [cytosol] -> vitamin A derivatives [cytosol]

3. MAR00022
   [protein]-N6-(lipoyl)lysine [cytosol] + biotin [cytosol] + CoA [cytosol] + cobamide-coenzyme [mitochondria] + cytochrome-C [mitochondria] + FADH2 [cytosol] + L-carnitine [cytosol] + NADH [cytosol] + NADPH [cytosol] + riboflavin [cytosol] + tetrahydrobiopterin [cytosol] + THF [cytosol] + ubiquinol [mitochondria] + 0.1 vitamin A derivatives [cytosol] + 0.1 vitamin D derivatives [cytosol] + 0.1 vitamin E derivatives [cytosol] -> cofactors and vitamins [cytosol]

4. MAR00021
   alanine [cytosol] + arginine [cytosol] + asparagine [cytosol] + aspartate [cytosol] + cholesterol [cytosol] + cholesterol-ester pool [endoplasmic reticulum] + CL pool [cytosol] + cysteine [cytosol] + DNA [nucleus] + DNA-5-methylcytosine [nucleus] + glutamate [cytosol] + glutamine [cytosol] + glycine [cytosol] + histidine [cytosol] + isoleucine [cytosol] + leucine [cytosol] + lipid droplet [cytosol] + lysine [cytosol] + methionine [cytosol] + phenylalanine [cytosol] + phosphatidate-LD-TAG pool [cytosol] + PI pool [cytosol] + proline [cytosol] + RNA [cytosol] + serine [cytosol] + SM pool [cytosol] + threonine [cytosol] + tryptophan [cytosol] + tyrosine [cytosol] + valine [cytosol] + glycogen [cytosol] + cofactors and vitamins [cytosol] -> biomass [cytosol] Closed in the default model.

5. HMR Biomass Renal Cancer Reaction, EC 2.5.1.18
   0.0031466 1,2-diacylglycerol-LD-TAG pool [cytosol] + 0.0012642 2-lysolecithin pool [cytosol] + 0.11871 alanine [cytosol] + 0.0009274 arginine [cytosol] + 0.012056 asparagine [cytosol] + 0.69277 aspartate [cytosol] + 0.0082708 cholesterol [cytosol] + 0.0065713 cholesterol-ester pool [endoplasmic reticulum] + 0.00057356 CL pool [cytosol] + 0.0012056 cysteine [cytosol] + 0.007581 DNA [nucleus] + 0.16786 glutamate [cytosol] + 0.19104 glutamine [cytosol] + 0.13911 glycine [cytosol] + 0.028749 histidine [cytosol] + 0.0037096 isoleucine [cytosol] + 0.011129 leucine [cytosol] + 0.009274 lysine [cytosol] + 0.0018548 methionine [cytosol] + 0.017171 PC-LD pool [cytosol] + 0.020051 PE-LD pool [cytosol] + 0.0037096 phenylalanine [cytosol] + 0.016414 phosphatidate-LD-TAG pool [cytosol] + 0.0030972 PI pool [cytosol] + 0.017992 proline [cytosol] + 0.005891 PS-LD pool [cytosol] + 0.0308145 RNA [cytosol] + 0.037096 serine [cytosol] + 0.0024143 SM pool [cytosol] + 0.027482 TAG-LD pool [cytosol] + 0.020403 threonine [cytosol] + 0.0009274 tryptophan [cytosol] + 0.0055644 tyrosine [cytosol] + 0.012056 valine [cytosol] + 0.26551 glycogen [cytosol] + 0.001 cofactors and vitamins [cytosol] + 0.0038601 1-acylglycerol-3P pool [cytosol] -> biomass [cytosol] Closed in the default model.

6. MAR00033
   24-oxo-1alpha,23,25-trihydroxyvitamin D3 [cytosol] + 24-oxo-1alpha,23,25-trihydroxyvitamin D3 [mitochondria] + 25-hydroxyvitamin D3-26,23-lactone [cytosol] + 25-hydroxyvitamin D3-26,23-lactone [mitochondria] -> vitamin D derivatives [cytosol]

7. MAR00034
   3-carboxy-alpha-chromanol + gamma-CEHC-glucuronide -> vitamin E derivatives  (cytosol)

8. MAR00035
   (1aalpha,2beta,3alpha,11calpha)-1a,2,3,11c-tetrahydro-6,11-dimethylbenzo[6,7]phenanthro[3,4-b]oxirene-2,3-diol [cytosol] + (1R)-hydroxy-(2R)-glutathionyl-1,2-dihydronaphthalene [cytosol] + (1S)-hydroxy-(2S)-glutathionyl-1,2-dihydronaphthalene [cytosol] + 1,2-dihydroxy-3,4-epoxy-1,2,3,4-tetrahydronaphthalene [cytosol] + 1,2-naphthoquinone [cytosol] + 1,4-naphthoquinone [cytosol] + 1-naphthylamine [cytosol] + 1-nitro-5,6-dihydroxy-dihydronaphthalene [cytosol] + 1-nitro-5-glutathionyl-6-hydroxy-5,6-dihydronaphthalene [cytosol] + 1-nitro-5-hydroxy-6-glutathionyl-5,6-dihydronaphthalene [cytosol] + 1-nitro-7-glutathionyl-8-hydroxy-7,8-dihydronaphthalene [cytosol] + 1-nitro-7-hydroxy-8-glutathionyl-7,8-dihydronaphthalene [cytosol] + 2,2-dichloro-1,1-ethanediol [cytosol] + 2,3-dihydro-2-S-glutathionyl-3-hydroxy bromobenzene [cytosol] + 2-bromophenol [cytosol] + 3,4-dihydro-3-hydroxy-4-S-glutathionyl bromobenzene [cytosol] + 3-succinoylpyridine [cytosol] + 4-(methylnitrosamino)-1-(1-oxido-3-pyridinyl)-1-butanone [cytosol] + 4-(methylnitrosamino)-1-(3-pyridyl)-1-butanol glucuronide [cytosol] + 4-(methylnitrosamino)-1-(3-pyridyl-N-oxide)-1-butanol [cytosol] + 4,5-dihydro-4-hydroxy-5-S-glutathionyl-benzo[a]pyrene [cytosol] + 4-bromo-3,5-cyclohexadiene-1,2-dione [cytosol] + 6-[2,3-dihydroxy-1-(hydroxymethyl)propyl]-1,2-dihydro-7-hydroxy-9-methoxy-cyclopenta[c][1]benzopyran-3,4-dione [cytosol] + 7,8-dihydro-7-hydroxy-8-S-glutathionyl-benzo[a]pyrene [cytosol] + 7-hydroxymethyl-12-methylbenz[a]anthracene sulfate [cytosol] + 9-hydroxybenzo[a]pyrene-4,5-oxide [cytosol] + aflatoxin B1-endo-8,9-epoxide [cytosol] + aflatoxin B1-exo-8,9-epoxide-GSH [cytosol] + aflatoxin M1-8,9-epoxide [cytosol] + aflatoxin Q1 [cytosol] + benzo[a]pyrene-7,8-dihydrodiol-9,10-oxide [cytosol] + dichloroacetate [cytosol] + gamma-hydroxy-3-pyridinebutanoate [cytosol] + 2 hydrobromic acid [cytosol] + hydrochloride [cytosol] + nitrogen [cytosol] + NNAL-N-glucuronide [cytosol] + N-nitrosomethanamine [cytosol] + S-(1,2-dichlorovinyl)glutathione [cytosol] + S-(2,2-dichloro-1-hydroxy)ethyl glutathione [cytosol] + S-(2-hydroxyethyl)glutathione [cytosol] + trans-5,6-dihydro-5,6-dihydroxy-7,12-dimethylbenz[a]anthracene [cytosol] + trichloroethanol glucuronide [cytosol] -> xenobiotics [extracellular]

9. MAR00036
   (11R)-HPETE [cytosol] + (13E)-11alpha-hydroxy-9,15-dioxoprost-13-enoate [cytosol] + (13E)-tetranor-16-carboxy-LTE4 [peroxisome] + (18R)-HEPE [cytosol] + 10,11-dihydro-12R-hydroxy-LTC4 [cytosol] + 10,11-dihydro-12R-hydroxy-LTC4 [mitochondria] + 10,11-dihydro-12R-hydroxy-LTC4 [peroxisome] + 10-HETE [cytosol] + 10-HETE [endoplasmic reticulum] + 10-hydroxy-octadec-(12Z)-enoate-9-beta-D-glucuronide [cytosol] + 10-hydroxy-octadec-(12Z)-enoate-9-beta-D-glucuronide [endoplasmic reticulum] + 11,12,15-THETA [cytosol] + 11,12-DHET [cytosol] + 11,12-dihydroxy-(5E,7E,9E,14Z)-eicosatetraenoate [cytosol] + 11,14,15-THETA [cytosol] + 11,15-cyclo-8,12,14-trihydroxy-(5Z,9E)-eicosadienoic acid [cytosol] + 11beta-hydroxyandrost-4-ene-3,17-dione [cytosol] + 11beta-hydroxyandrost-4-ene-3,17-dione [mitochondria] + 11beta-hydroxyandrost-4-ene-3,17-dione [endoplasmic reticulum] + 11-dehydro-thromboxane B2 [cytosol] + 11-HETE [cytosol] + 11-HpODE [cytosol] + 11-trans-LTE4 [cytosol] + 12(R)-HPETE [cytosol] + 12(S)-HHT [cytosol] + 12,20-diHETE [cytosol] + 12,20-diHETE [endoplasmic reticulum] + 12,20-dioxo-LTB4 [cytosol] + 12-epi-LTB4 [cytosol] + 12-hetre [cytosol] + 12-hydroperoxyeicosatetraenoate-glyceryl-ester [cytosol] + 12-hydroxy-13-O-D-glucuronoside-octadec-(9Z)-enoate [cytosol] + 12-hydroxy-13-O-D-glucuronoside-octadec-(9Z)-enoate [endoplasmic reticulum] + 12-hydroxy-arachidonate [endoplasmic reticulum] + 12-O-D-glucuronoside-13-hydroxyoctadec-(9Z)-enoate [cytosol] + 12-O-D-glucuronoside-13-hydroxyoctadec-(9Z)-enoate [endoplasmic reticulum] + 12-oxo-10,11-dihydro-20-COOH-LTB4 [cytosol] + 12-oxo-10,11-dihydro-20-COOH-LTB4 [endoplasmic reticulum] + 12-oxo-c-LTB3 [endoplasmic reticulum] + 12-oxoETE [cytosol] + 13(S)-HODE [cytosol] + 13,14-dihydro-15-keto-PGD2 [cytosol] + 13,14-dihydro-lipoxin A4 [cytosol] + 13-cis-retinoyl-beta-D-glucuronide [endoplasmic reticulum] + 13-HETE [cytosol] + 14,15-DHET [cytosol] + 14,15-EET [endoplasmic reticulum] + 15(S)-HEPE [cytosol] + 15(S)-HETrE [cytosol] + 15-deoxy-delta-12,14-PGD2 [cytosol] + 15-deoxy-delta-12,14-PGJ2 [cytosol] + 15-deoxy-PGD2 [cytosol] + 15-epi-lipoxin A4 [cytosol] + 15-epi-lipoxin A4 [peroxisome] + 15-epi-lipoxin A4 [endoplasmic reticulum] + 15-epi-lipoxin A5 [cytosol] + 15-epi-lipoxin A5 [peroxisome] + 15-epi-lipoxin A5 [endoplasmic reticulum] + 15-epi-lipoxin B4 [cytosol] + 15-epi-lipoxin B4 [peroxisome] + 15-epi-lipoxin B4 [endoplasmic reticulum] + 15-epi-lipoxin B5 [cytosol] + 15-epi-lipoxin B5 [peroxisome] + 15-epi-lipoxin B5 [endoplasmic reticulum] + 15-keto-prostaglandin F2alpha [cytosol] + 15-oxo-prostaglandin E2-glyceryl ester [cytosol] + 16(R)-HETE [cytosol] + 16,18-oxo-18-CoA-dinor-LTE4 [peroxisome] + 17-HETE [cytosol] + 18-COOH-LTB4 [mitochondria] + 18-COOH-LTE4 [peroxisome] + 18-HETE [cytosol] + 18-hydroxy-arachidonate [endoplasmic reticulum] + 19(S)-HETE [cytosol] + 20-hydroxy-5S-HETE [cytosol] + 20-hydroxy-LTB5 [cytosol] + 20-hydroxy-LTB5 [endoplasmic reticulum] + 20-OH-hepoxilin A3 [cytosol] + 20-OH-hepoxilin A3 [endoplasmic reticulum] + 20-trihydroxy-LTB4 [cytosol] + 3(S),10(R)-OH-octadeca-6-trans-4,12-cis-trienoate [mitochondria] + 3(S),10(R)-OH-octadeca-6-trans-4,12-cis-trienoate [peroxisome] + 5(S),6(S)-epoxy-15(R)-HEPE [nucleus] + 5(S)-HEPE [peroxisome] + 5(S)-HpEPE [nucleus] + 5,12,18R-TriHEPE [cytosol] + 5,12,20-TriHETE [cytosol] + 5,12-dihydroxy-(6E)-LTB5 [cytosol] + 5,15-DiHETE [cytosol] + 5,6-DHET [cytosol] + 5,6-EET [endoplasmic reticulum] + 5,6-epoxy-(8Z)-tetradecenoic acid [cytosol] + 5-oxo-12(R)-hydroxy-eicosa-(8E,10E,14Z)-trienoyl-CoA [cytosol] + 5-oxo-12(R)-hydroxy-eicosa-(8E,10E,14Z)-trienoyl-CoA [endoplasmic reticulum] + 5-oxo-12(S)-hydroxy-eicosa-(8E,10E,14Z)-trienoyl-CoA [cytosol] + 5-oxo-12(S)-hydroxy-eicosa-(8E,10E,14Z)-trienoyl-CoA [endoplasmic reticulum] + 6,7-dihydro-12-epi-LTB4 [cytosol] + 6,7-dihydro-12-epi-LTB4 [mitochondria] + 6,7-dihydro-12-epi-LTB4 [peroxisome] + 6,7-dihydro-LTB4 [cytosol] + 6,7-dihydro-LTB4 [mitochondria] + 6,7-dihydro-LTB4 [peroxisome] + 6,7-dihydro-LTB4 [endoplasmic reticulum] + 6-oxo-prostaglandin E1 [cytosol] + 6-oxo-prostaglandin F1alpha [endoplasmic reticulum] + 6-trans-12-epi-LTB4 [cytosol] + 6-trans-12-epi-LTB4 [mitochondria] + 6-trans-12-epi-LTB4 [peroxisome] + 6-trans-LTB4 [cytosol] + 6-trans-LTB4 [mitochondria] + 6-trans-LTB4 [peroxisome] + 7-HETE [cytosol] + 8(S)-HETE [cytosol] + 8,9-DHET [cytosol] + 8,9-EET [endoplasmic reticulum] + 8,9-epoxy-(5Z)-tetradecenoic acid [cytosol] + 8-HETE [cytosol] + 9-HETE [cytosol] + hepoxilin A3-c [cytosol] + hepoxilin A3-c [peroxisome] + leukotriene D5 [cytosol] + lipoxin A4 [nucleus] + lipoxin A4 [peroxisome] + lipoxin A4 [endoplasmic reticulum] + lipoxin B4 [peroxisome] + lipoxin B4 [endoplasmic reticulum] + malonic-dialdehyde [cytosol] + N-acetyl-LTE4 [cytosol] + N-acetyl-LTE4 [nucleus] + omega-carboxy-trinor-LTB4 [mitochondria] + omega-carboxy-trinor-LTB4 [peroxisome] + prostaglandin E2 [endoplasmic reticulum] + prostaglandin E3 [nucleus] + prostaglandin H1 [endoplasmic reticulum] + prostaglandin J2 [endoplasmic reticulum] + prostaglandin-PGB2-glyceryl ester [cytosol] + prostaglandin-PGE2-1-glyceryl ester [cytosol] + prostaglandin-PGE2-3-glyceryl ester [cytosol] + S-(11-hydroxy-9-deoxy-delta12-PGD2)-glutathione [cytosol] + S-(11-OH-9-deoxy-delta9,12-PGD2)-glutathione [cytosol] + S-(PGA1)-glutathione [cytosol] + S-(PGA2)-glutathione [cytosol] + S-(PGJ2)-glutathione [cytosol] + trioxilin A3 [cytosol] + trioxilin A3 [peroxisome] + trioxilin A3 [endoplasmic reticulum] + trioxilin B3 [cytosol] -> arachidonate derivatives [extracellular]

10. MAR00037
   16alpha-hydroxyestrone [cytosol] + 16alpha-hydroxyestrone [endoplasmic reticulum] + 19-hydroxytestosterone [endoplasmic reticulum] + 21-hydroxyallopregnanolone [cytosol] + 27alpha-hydroxy-7-dehydrocholesterol [cytosol] + 2-hydroxy-17beta-estradiol-1-S-glutathione [cytosol] + 2-hydroxy-17beta-estradiol-1-S-glutathione [mitochondria] + 2-hydroxy-17beta-estradiol-1-S-glutathione [peroxisome] + 2-hydroxy-17beta-estradiol-1-S-glutathione [endoplasmic reticulum] + 2-hydroxy-17beta-estradiol-4-S-glutathione [cytosol] + 2-hydroxy-17beta-estradiol-4-S-glutathione [mitochondria] + 2-hydroxy-17beta-estradiol-4-S-glutathione [peroxisome] + 2-hydroxy-17beta-estradiol-4-S-glutathione [endoplasmic reticulum] + 2-hydroxy-3-methoxy-17beta-estradiol [cytosol] + 2-hydroxy-3-methoxyestrone [cytosol] + 2-hydroxyestradiol-17beta [lysosome] + 2-hydroxyestradiol-17beta [endoplasmic reticulum] + 2-hydroxyestrone-1-S-glutathione [cytosol] + 2-hydroxyestrone-1-S-glutathione [mitochondria] + 2-hydroxyestrone-1-S-glutathione [peroxisome] + 2-hydroxyestrone-1-S-glutathione [endoplasmic reticulum] + 2-hydroxyestrone-4-S-glutathione [cytosol] + 2-hydroxyestrone-4-S-glutathione [mitochondria] + 2-hydroxyestrone-4-S-glutathione [peroxisome] + 2-hydroxyestrone-4-S-glutathione [endoplasmic reticulum] + 2-methoxyestradiol-17beta [cytosol] + 2-methoxyestrone [cytosol] + 2-methoxyestrone [endoplasmic reticulum] + 3alpha,7alpha,12alpha,25-tetrahydroxy-5beta-cholestane-24-one [endoplasmic reticulum] + 3-monoiodo-L-thyronine [endoplasmic reticulum] + 3-O-methyldopa [cytosol] + 4-(2-amino-3-hydroxyphenyl)-4-oxobutanoic acid-O-glucoside [cytosol] + 4-(methylnitrosamino)-1-(1-oxido-3-pyridinyl)-1-butanone [cytosol] + 4,6,7-trihydroxy-1,2,3,4-tetrahydroisoquinoline [cytosol] + 4,6-dihydroxyquinoline [cytosol] + 4,8-dihydroxyquinoline [cytosol] + 4-hydroxy-17beta-estradiol-2-S-glutathione [cytosol] + 4-hydroxy-17beta-estradiol-2-S-glutathione [mitochondria] + 4-hydroxy-17beta-estradiol-2-S-glutathione [peroxisome] + 4-hydroxy-17beta-estradiol-2-S-glutathione [endoplasmic reticulum] + 4-hydroxy-2-nonenal [cytosol] + 4-hydroxyestrone-2-S-glutathione [cytosol] + 4-hydroxyestrone-2-S-glutathione [mitochondria] + 4-hydroxyestrone-2-S-glutathione [peroxisome] + 4-hydroxyestrone-2-S-glutathione [endoplasmic reticulum] + 4-methoxy-17beta-estradiol [cytosol] + 4-methoxyestrone [cytosol] + allopregnanolone [cytosol] + estrone-2,3-semiquinone [endoplasmic reticulum] + estrone-3,4-semiquinone [endoplasmic reticulum] + methaneselenol [cytosol] -> steroids [extracellular]

11. Generic Human Biomass Reaction
   0.505626 alanine [cytosol] + 0.35926 arginine [cytosol] + 0.279425 asparagine [cytosol] + 0.352607 aspartate [cytosol] + 20.7045 ATP [cytosol] + 0.020401 cholesterol [cytosol] + 0.011658 CL pool [cytosol] + 0.039036 CTP [cytosol] + 0.046571 cysteine [cytosol] + 0.013183 dATP [nucleus] + 0.009442 dCTP [nucleus] + 0.009898 dGTP [nucleus] + 0.013091 dTTP [nucleus] + 0.275194 glucose-6-phosphate [cytosol] + 0.385872 glutamate [cytosol] + 0.325996 glutamine [cytosol] + 0.538891 glycine [cytosol] + 0.036117 GTP [cytosol] + 20.6508 H2O [cytosol] + 0.126406 histidine [cytosol] + 0.286078 isoleucine [cytosol] + 0.545544 leucine [cytosol] + 0.592114 lysine [cytosol] + 0.153018 methionine [cytosol] + 0.154463 PC-LD pool [cytosol] + 0.055374 PE-LD pool [cytosol] + 0.259466 phenylalanine [cytosol] + 0.023315 PI pool [cytosol] + 0.412484 proline [cytosol] + 0.005829 PS-LD pool [cytosol] + 0.392525 serine [cytosol] + 0.017486 SM pool [cytosol] + 0.31269 threonine [cytosol] + 0.013306 tryptophan [cytosol] + 0.159671 tyrosine [cytosol] + 0.053446 UTP [cytosol] + 0.352607 valine [cytosol] + 0.002914 PG-CL pool [cytosol] -> 20.6508 ADP [cytosol] + 20.6508 H+ [cytosol] + 20.6508 Pi [cytosol] + biomass [cytosol] Closed in the default model.

12. Biomass maintenance reaction without replication precursors
   0.50563 alanine + 0.35926 arginine + 0.27942 asparagine + 0.35261 aspartate + 20.7045 ATP + 0.020401 cholesterol + 0.011658 CL pool + 0.039036 CTP + 0.046571 cysteine + 0.27519 glucose-6-phosphate + 0.38587 glutamate + 0.326 glutamine + 0.53889 glycine + 0.036117 GTP + 20.6508 H2O + 0.12641 histidine + 0.28608 isoleucine + 0.54554 leucine + 0.59211 lysine + 0.15302 methionine + 0.15446 PC-LD pool + 0.055374 PE-LD pool + 0.25947 phenylalanine + 0.023315 PI pool + 0.41248 proline + 0.005829 PS-LD pool + 0.39253 serine + 0.017486 SM pool + 0.31269 threonine + 0.013306 tryptophan + 0.15967 tyrosine + 0.053446 UTP + 0.35261 valine + 0.002914 PG-CL pool -> 20.6508 ADP + 20.6508 H+ + 20.6508 Pi + biomass  (cytosol) Closed in the default model.

13. Biomass maintenance reaction without replication, transcription, and translation precursors
   20.7045 ATP + 0.020401 cholesterol + 0.011658 CL pool + 0.27519 glucose-6-phosphate + 20.6508 H2O + 0.15446 PC-LD pool + 0.055374 PE-LD pool + 0.023315 PI pool + 0.005829 PS-LD pool + 0.017486 SM pool + 0.002914 PG-CL pool -> 20.6508 ADP + 20.6508 H+ + 20.6508 Pi + biomass  (cytosol) Closed in the default model.

14. Protein pool for biomass reaction
   0.0721 glycyl-tRNA(gly) + 0.0801 L-alanyl-tRNA(ala) + 0.0512 L-arginyl-tRNA(arg) + 0.0375 L-asparaginyl-tRNA(asn) + 0.0556 L-aspartyl-tRNA(asp) + 0.0183 L-cysteinyl-tRNA(cys) + 0.0428 L-glutaminyl-tRNA(gln) + 0.0783 L-glutamyl-tRNA(glu) + 0.0228 L-histidyl-tRNA(his) + 0.0442 L-isoleucyl-tRNA(ile) + 0.0911 L-leucyl-tRNA(leu) + 0.0719 L-lysyl-tRNA(lys) + 0.0222 L-methionyl-tRNA(met) + 0.0368 L-phenylalanyl-tRNA(phe) + 0.051 L-prolyl-tRNA(pro) + 0.0661 L-seryl-tRNA(ser) + 0.0535 L-threonyl-tRNA(thr) + 0.0098 L-tryptophanyl-tRNA(trp) + 0.0281 L-tyrosyl-tRNA(tyr) + 0.0667 L-valyl-tRNA(val) -> 0.0801 tRNA(ala) + 0.0512 tRNA(arg) + 0.0375 tRNA(asn) + 0.0556 tRNA(asp) + 0.0183 tRNA(cys) + 0.0428 tRNA(gln) + 0.0783 tRNA(glu) + 0.0721 tRNA(gly) + 0.0228 tRNA(his) + 0.0442 tRNA(ile) + 0.0911 tRNA(leu) + 0.0719 tRNA(lys) + 0.0222 tRNA(met) + 0.0368 tRNA(phe) + 0.051 tRNA(pro) + 0.0661 tRNA(ser) + 0.0535 tRNA(thr) + 0.0098 tRNA(trp) + 0.0281 tRNA(tyr) + 0.0667 tRNA(val) + protein pool biomass  (cytosol)

15. Generic human cell biomass reaction
   45 ATP [cytosol] + 0.0267 DNA [nucleus] + 45 H2O [cytosol] + 0.1124 RNA [cytosol] + 0.4062 glycogen [cytosol] + 5.3375 protein pool biomass [cytosol] + 0.2212 lipid pool biomass [cytosol] + 0.4835 metabolite pool biomass [cytosol] -> 45 ADP [cytosol] + 45 H+ [cytosol] + 45 Pi [cytosol] + biomass [cytosol]

16. Lipid pool for biomass reaction
   0.1155 cholesterol + 0.0115 cholesterol-ester pool + 0.0205 CL pool + 0.5029 PC-LD pool + 0.1905 PE-LD pool + 0.0692 PI pool + 0.019 PS-LD pool + 0.0613 SM pool + 0.0096 PG-CL pool -> lipid pool biomass  (cytosol)

17. Small metabolite pool for biomass reaction
   0.0043 (S)-dihydroorotate + 0.0014 2,3-bisphospho-D-glycerate + 0.0022 3-phospho-D-glycerate + 0.0025 3-phosphoserine + 0.0002 acetyl-CoA + 0.0033 ADP + 0.0046 AKG + 0.0404 alanine + 0.0002 AMP + 0.0015 arginine + 0.0012 asparagine + 0.0865 aspartate + 0.0271 ATP + 0.0034 citrate + 0.0234 CoA + 0.0052 CTP + 0.0005 cysteine + 0.0001 dAMP + 0.0002 dCMP + 0.0094 DHAP + 0.0088 fructose-1,6-bisphosphate + 0.0006 fructose-6-phosphate + 0.0028 fumarate + 0.0008 D-glyceraldehyde 3-phosphate + 0.0002 GDP + 0.0039 glucose-6-phosphate + 0.3694 glutamate + 0.0998 glutamine + 0.0215 glycine + 0.0001 GMP + 0.0179 GSH + 0.0001 GSSG + 0.0039 GTP + 0.0024 histidine + 0.0002 isocitrate + 0.0102 isoleucine + 0.0102 leucine + 0.0029 lysine + 0.0081 malate + 0.0037 methionine + 0.0029 NAD+ + 0.0004 NADH + 0.0002 NADP+ + 0.0004 NADPH + 0.0049 phenylalanine + 0.0102 phenylpyruvate + 0.0071 proline + 0.034 pyruvate + 0.0002 ribose-5-phosphate + 0.0282 serine + 0.0388 threonine + 0.001 tryptophan + 0.0054 tyrosine + 0.0008 UDP + 0.0088 UDP-glucose + 0.0006 UDP-glucuronate + 0.052 UDP-N-acetylglucosamine + 0.0102 UTP + 0.0088 valine -> metabolite pool biomass  (cytosol)

18. Cofactors and vitamins pool for biomass reaction
   0.0345 11-cis-retinol [cytosol] + 0.0172 18-hydroxy-all-trans-retinoate [cytosol] + 0.0172 18-hydroxy-all-trans-retinoate [endoplasmic reticulum] + 0.0172 24-oxo-1alpha,23,25-trihydroxyvitamin D3 [cytosol] + 0.0172 24-oxo-1alpha,23,25-trihydroxyvitamin D3 [mitochondria] + 0.0172 25-hydroxyvitamin D3-26,23-lactone [cytosol] + 0.0172 25-hydroxyvitamin D3-26,23-lactone [mitochondria] + 0.0345 3-carboxy-alpha-chromanol [cytosol] + 0.0172 4-hydroxyvitamin A1 [cytosol] + 0.0172 4-hydroxyvitamin A1 [endoplasmic reticulum] + 0.0172 4-OH-13-cis-retinal [cytosol] + 0.0172 4-OH-13-cis-retinal [endoplasmic reticulum] + 0.0172 4-OH-retinal [cytosol] + 0.0172 4-OH-retinal [endoplasmic reticulum] + 0.0345 4-oxo-13-cis-retinoate [endoplasmic reticulum] + 0.0172 4-oxo-9-cis-retinal [cytosol] + 0.0172 4-oxo-9-cis-retinal [endoplasmic reticulum] + 0.0172 4-oxo-9-cis-retinoyl-beta-glucuronide [cytosol] + 0.0172 4-oxo-9-cis-retinoyl-beta-glucuronide [endoplasmic reticulum] + 0.0172 4-oxo-all-trans-retinoate [cytosol] + 0.0172 4-oxo-all-trans-retinoate [endoplasmic reticulum] + 0.0345 4-oxoretinol [cytosol] + 0.0345 5,8-epoxy-13-cis-retinoate [cytosol] + 0.0345 9-cis-retinol [cytosol] + 0.0345 biotin [cytosol] + 0.0345 cobamide-coenzyme [mitochondria] + 0.0345 FADH2 [cytosol] + 0.0345 gamma-CEHC-glucuronide [cytosol] + 0.0345 heme [mitochondria] + 0.0345 L-carnitine [cytosol] + 0.0345 lipoic acid [cytosol] + 0.0345 N-retinylidene-N-retinylethanolamine [cytosol] + 0.0345 pyridoxal-phosphate [cytosol] + 0.0345 riboflavin [cytosol] + 0.0345 tetrahydrobiopterin [cytosol] + 0.0345 THF [cytosol] + 0.0345 thiamin-PP [cytosol] + 0.0345 ubiquinol [mitochondria] -> cofactor pool biomass [cytosol]